1768.39 (emmamglass/ProbioticsAndWomensHealth): Sulfur metabolism
Organism: Mycobacterium kansasii
9 reactions and 35 genes.
The model file names no subsystems; reactions are grouped by the subsystem or pathway that their identifiers have in BiGG, VMH, KEGG or MetaCyc, so a group may be only a fragment of its pathway.
Identifiers like ddl:Desdi_1050 are KEGG genes, often of other species, which seem to stand in for this genome's matching genes.

reaction | equation | compartment | EC | gene rule | PMID
rxn04961_c: thiosulfate:6-decylubiquinone oxidoreductase | Decylubiquinone + 2 H2S2O3 ⇌ Decylubiquinol + Tetrathionate | cytosol | 1.8.5.2 | ddl:Desdi_1050 or msal:DSM43276_01638 or psey:GU243_08560 or plak:A1s21155_01840 | -
rxn07204_c: alkanesulfonate, reduced-FMN:oxygen oxidoreductase | Alkanesulfonate + O2 + FMNH2 ⇌ Sulfite + RCHO + H2O + FMN | cytosol | 1.14.14.5 | bgd:bgla_2g23180 or rle:pRL90242 or calo:Cal7507_0667 or bra:BRADO4512 or ngv:CDO52_08515 or tcu:Tcur_1383 or mkn:MKAN_18545 | -
rxn32796_c: Sulfite Reductase (Ferredoxin) | 6 H+ + Sulfite + 6 Reducedferredoxin ⇌ H2S + 3 H2O + 6 Oxidizedferredoxin | cytosol | 1.8.7.1 | mkn:MKAN_03830 or mhad:B586_09180 | -
rxn16341_c: hydrogen-sulfide:flavocytochrome c oxidoreductase | 2 Cytochrome c3+ + H2S ⇌ H+ + S + 2 Cytochrome c2+ | cytosol | 1.8.2.3 | amim:MIM_c36690 or rbn:RBXJA2T_03663 or proc:Ptc2401_00011 or mlq:ASQ50_12760 | -
rxn00378_c: Sulfite:ferricytochrome-c oxidoreductase | H2O + Sulfite + 2 Cytochrome c3+ ⇌ Sulfate + 3 H+ + 2 Cytochrome c2+ | cytosol | 1.8.2.1 | kqi:F1D05_28535 or scya:EJ357_02505 or muz:H4N58_11415 | -
rxn32966_c: Sulfite oxidase | H2O + O2 + Sulfite → H2O2 + Sulfate + H+ | cytosol | 1.8.3.1 | mkn:MKAN_28995 or mphy:MCBMB27_05462 or kuy:FY550_00515 | -
rxn33736_c: Phosphoadenylyl-Sulfate Reductase (Thioredoxin) | 3-phosphoadenylylsulfate + trdrd ⇌ Adenosine 3-5-bisphosphate + H+ + Sulfite + trdox | cytosol | 1.8.4.8 | mkn:MKAN_04970 or mkn:MKAN_03835 | -
rxn01416_c: thiosulfate:cyanide sulfurtranserase | HCN + H2S2O3 ⇌ Thiocyanate + H+ + Sulfite | cytosol | 2.8.1.1 | bri:FDF13_08965 or mkn:MKAN_04000 or gob:Gobs_1776 or rop:ROP_30000 or mkn:MKAN_10720 or mkn:MKAN_21030 | -
rxn33222_c: 3'-Phospho-5'-Adenylyl Sulfate 3'-Phosphohydrolase | 3-phosphoadenylylsulfate + H2O → Phosphate + APS | cytosol | 3.1.3.7 | mkn:MKAN_24815 or mkn:MKAN_02350 or rha:RHA1_ro01517 or mkn:MKAN_04080 | -